Fatty acid biosynthesis - Staphylococcus epidermidis SEI
KEGG pathway seps00061
Organism: Staphylococcus epidermidis SEI (Prokaryotes > Bacteria > Bacilli > Staphylococcus)
Genes are placed on KEGG's reference pathway by orthology. The organism may not use every step.
Class: Metabolism > Lipid metabolism

Fatty acid biosynthesis, elongation (module M00083, complete in this genome)
1. Acetyl-[acyl-carrier protein] + Malonyl-[acyl-carrier protein] => Acetoacetyl-[acp]. Acetyl-[acyl-carrier protein] + Malonyl-[acyl-carrier protein] <=> Acetoacetyl-[acp] + CO2 + Acyl-carrier protein (R04355, EC 2.3.1.179). Catalysed by 3-oxoacyl-[acyl-carrier-protein] synthase II: fabF (DP17_1970).
2. Acetoacetyl-[acp] <=> (3R)-3-Hydroxybutanoyl-[acyl-carrier protein]. (3R)-3-Hydroxybutanoyl-[acyl-carrier protein] + NADP+ <=> Acetoacetyl-[acp] + NADPH + H+ (R04533, EC 1.1.1.100). Catalysed by 3-oxoacyl-[acyl-carrier protein] reductase: DP17_1634, fabG (DP17_2237), DP17_2286.
3. (3R)-3-Hydroxybutanoyl-[acyl-carrier protein] <=> But-2-enoyl-[acyl-carrier protein]. (3R)-3-Hydroxybutanoyl-[acyl-carrier protein] <=> But-2-enoyl-[acyl-carrier protein] + H2O (R04428, EC 4.2.1.59). Catalysed by 3-hydroxyacyl-[acyl-carrier-protein] dehydratase: fabZ (DP17_641).
4. But-2-enoyl-[acyl-carrier protein] <=> Butyryl-[acp]. Butyryl-[acp] + NAD+ <=> But-2-enoyl-[acyl-carrier protein] + NADH + H+ (R04429, EC 1.3.1.9). Catalysed by enoyl-[acyl-carrier protein] reductase I: DP17_1997. Alternatively: Butyryl-[acp] + NADP+ <=> But-2-enoyl-[acyl-carrier protein] + NADPH + H+ (R04430, EC 1.3.1.10). Catalysed by enoyl-[acyl-carrier protein] reductase I: DP17_1997.
5. Butyryl-[acp] + Malonyl-[acyl-carrier protein] => 3-Oxohexanoyl-[acp]. Butyryl-[acp] + Malonyl-[acyl-carrier protein] <=> 3-Oxohexanoyl-[acp] + CO2 + Acyl-carrier protein (R04952, EC 2.3.1.179). Catalysed by 3-oxoacyl-[acyl-carrier-protein] synthase II: fabF.
6. 3-Oxohexanoyl-[acp] <=> (3R)-3-Hydroxyhexanoyl-[acyl-carrier protein]. (3R)-3-Hydroxyhexanoyl-[acyl-carrier protein] + NADP+ <=> 3-Oxohexanoyl-[acp] + NADPH + H+ (R04953, EC 1.1.1.100). Catalysed by 3-oxoacyl-[acyl-carrier protein] reductase: DP17_1634, fabG, DP17_2286.
7. (3R)-3-Hydroxyhexanoyl-[acyl-carrier protein] <=> trans-Hex-2-enoyl-[acp]. (3R)-3-Hydroxyhexanoyl-[acyl-carrier protein] <=> trans-Hex-2-enoyl-[acp] + H2O (R04954, EC 4.2.1.59). Catalysed by 3-hydroxyacyl-[acyl-carrier-protein] dehydratase: fabZ.
8. trans-Hex-2-enoyl-[acp] <=> Hexanoyl-[acp]. Hexanoyl-[acp] + NAD+ <=> trans-Hex-2-enoyl-[acp] + NADH + H+ (R04955, EC 1.3.1.9). Catalysed by enoyl-[acyl-carrier protein] reductase I: DP17_1997. Alternatively: Hexanoyl-[acp] + NADP+ <=> trans-Hex-2-enoyl-[acp] + NADPH + H+ (R04956, EC 1.3.1.10). Catalysed by enoyl-[acyl-carrier protein] reductase I: DP17_1997.
9. Hexanoyl-[acp] + Malonyl-[acyl-carrier protein] => 3-Oxooctanoyl-[acp]. Hexanoyl-[acp] + Malonyl-[acyl-carrier protein] <=> 3-Oxooctanoyl-[acp] + CO2 + Acyl-carrier protein (R04957, EC 2.3.1.179). Catalysed by 3-oxoacyl-[acyl-carrier-protein] synthase II: fabF.
10. 3-Oxooctanoyl-[acp] <=> (3R)-3-Hydroxyoctanoyl-[acyl-carrier protein]. (3R)-3-Hydroxyoctanoyl-[acyl-carrier protein] + NADP+ <=> 3-Oxooctanoyl-[acp] + NADPH + H+ (R04536, EC 1.1.1.100). Catalysed by 3-oxoacyl-[acyl-carrier protein] reductase: DP17_1634, fabG, DP17_2286.
11. (3R)-3-Hydroxyoctanoyl-[acyl-carrier protein] <=> trans-Oct-2-enoyl-[acp]. (3R)-3-Hydroxyoctanoyl-[acyl-carrier protein] <=> trans-Oct-2-enoyl-[acp] + H2O (R04537, EC 4.2.1.59). Catalysed by 3-hydroxyacyl-[acyl-carrier-protein] dehydratase: fabZ.
12. trans-Oct-2-enoyl-[acp] <=> Octanoyl-[acp]. Octanoyl-[acp] + NAD+ <=> trans-Oct-2-enoyl-[acp] + NADH + H+ (R04958, EC 1.3.1.9). Catalysed by enoyl-[acyl-carrier protein] reductase I: DP17_1997. Alternatively: Octanoyl-[acp] + NADP+ <=> trans-Oct-2-enoyl-[acp] + NADPH + H+ (R04959, EC 1.3.1.10). Catalysed by enoyl-[acyl-carrier protein] reductase I: DP17_1997.
13. Octanoyl-[acp] + Malonyl-[acyl-carrier protein] => 3-Oxodecanoyl-[acp]. Octanoyl-[acp] + Malonyl-[acyl-carrier protein] <=> 3-Oxodecanoyl-[acp] + CO2 + Acyl-carrier protein (R04960, EC 2.3.1.179). Catalysed by 3-oxoacyl-[acyl-carrier-protein] synthase II: fabF.
14. 3-Oxodecanoyl-[acp] <=> (3R)-3-Hydroxydecanoyl-[acyl-carrier protein]. (3R)-3-Hydroxydecanoyl-[acyl-carrier protein] + NADP+ <=> 3-Oxodecanoyl-[acp] + NADPH (R04534, EC 1.1.1.100). Catalysed by 3-oxoacyl-[acyl-carrier protein] reductase: DP17_1634, fabG, DP17_2286.
15. (3R)-3-Hydroxydecanoyl-[acyl-carrier protein] <=> trans-Dec-2-enoyl-[acp]. (3R)-3-Hydroxydecanoyl-[acyl-carrier protein] <=> trans-Dec-2-enoyl-[acp] + H2O (R04535, EC 4.2.1.59). Catalysed by 3-hydroxyacyl-[acyl-carrier-protein] dehydratase: fabZ.
16. trans-Dec-2-enoyl-[acp] <=> Decanoyl-[acp]. Decanoyl-[acp] + NAD+ <=> trans-Dec-2-enoyl-[acp] + NADH + H+ (R04961, EC 1.3.1.9). Catalysed by enoyl-[acyl-carrier protein] reductase I: DP17_1997. Alternatively: Decanoyl-[acp] + NADP+ <=> trans-Dec-2-enoyl-[acp] + NADPH + H+ (R04962, EC 1.3.1.10). Catalysed by enoyl-[acyl-carrier protein] reductase I: DP17_1997.
17. Decanoyl-[acp] + Malonyl-[acyl-carrier protein] => 3-Oxododecanoyl-[acp]. Decanoyl-[acp] + Malonyl-[acyl-carrier protein] <=> 3-Oxododecanoyl-[acp] + CO2 + Acyl-carrier protein (R04963, EC 2.3.1.179). Catalysed by 3-oxoacyl-[acyl-carrier-protein] synthase II: fabF.
18. 3-Oxododecanoyl-[acp] <=> (3R)-3-Hydroxydodecanoyl-[acyl-carrier protein]. (3R)-3-Hydroxydodecanoyl-[acyl-carrier protein] + NADP+ <=> 3-Oxododecanoyl-[acp] + NADPH + H+ (R04964, EC 1.1.1.100). Catalysed by 3-oxoacyl-[acyl-carrier protein] reductase: DP17_1634, fabG, DP17_2286.
19. (3R)-3-Hydroxydodecanoyl-[acyl-carrier protein] <=> trans-Dodec-2-enoyl-[acp]. (3R)-3-Hydroxydodecanoyl-[acyl-carrier protein] <=> trans-Dodec-2-enoyl-[acp] + H2O (R04965, EC 4.2.1.59). Catalysed by 3-hydroxyacyl-[acyl-carrier-protein] dehydratase: fabZ.
20. trans-Dodec-2-enoyl-[acp] <=> Dodecanoyl-[acyl-carrier protein]. Dodecanoyl-[acyl-carrier protein] + NAD+ <=> trans-Dodec-2-enoyl-[acp] + NADH + H+ (R04724, EC 1.3.1.9). Catalysed by enoyl-[acyl-carrier protein] reductase I: DP17_1997. Alternatively: Dodecanoyl-[acyl-carrier protein] + NADP+ <=> trans-Dodec-2-enoyl-[acp] + NADPH + H+ (R04725, EC 1.3.1.10). Catalysed by enoyl-[acyl-carrier protein] reductase I: DP17_1997.
21. Dodecanoyl-[acyl-carrier protein] + Malonyl-[acyl-carrier protein] => 3-Oxotetradecanoyl-[acp]. Dodecanoyl-[acyl-carrier protein] + Malonyl-[acyl-carrier protein] <=> 3-Oxotetradecanoyl-[acp] + CO2 + Acyl-carrier protein (R04726, EC 2.3.1.179). Catalysed by 3-oxoacyl-[acyl-carrier-protein] synthase II: fabF.
22. 3-Oxotetradecanoyl-[acp] <=> (3R)-3-Hydroxytetradecanoyl-[acyl-carrier protein]. (3R)-3-Hydroxytetradecanoyl-[acyl-carrier protein] + NADP+ <=> 3-Oxotetradecanoyl-[acp] + NADPH + H+ (R04566, EC 1.1.1.100). Catalysed by 3-oxoacyl-[acyl-carrier protein] reductase: DP17_1634, fabG, DP17_2286.
23. (3R)-3-Hydroxytetradecanoyl-[acyl-carrier protein] <=> trans-Tetradec-2-enoyl-[acp]. (3R)-3-Hydroxytetradecanoyl-[acyl-carrier protein] <=> trans-Tetradec-2-enoyl-[acp] + H2O (R04568, EC 4.2.1.59). Catalysed by 3-hydroxyacyl-[acyl-carrier-protein] dehydratase: fabZ.
24. trans-Tetradec-2-enoyl-[acp] <=> Tetradecanoyl-[acp]. Tetradecanoyl-[acp] + NAD+ <=> trans-Tetradec-2-enoyl-[acp] + NADH + H+ (R04966, EC 1.3.1.9). Catalysed by enoyl-[acyl-carrier protein] reductase I: DP17_1997. Alternatively: Tetradecanoyl-[acp] + NADP+ <=> trans-Tetradec-2-enoyl-[acp] + NADPH + H+ (R04967, EC 1.3.1.10). Catalysed by enoyl-[acyl-carrier protein] reductase I: DP17_1997.
25. Tetradecanoyl-[acp] + Malonyl-[acyl-carrier protein] => 3-Oxohexadecanoyl-[acp]. Tetradecanoyl-[acp] + Malonyl-[acyl-carrier protein] <=> 3-Oxohexadecanoyl-[acp] + CO2 + Acyl-carrier protein (R04968, EC 2.3.1.179). Catalysed by 3-oxoacyl-[acyl-carrier-protein] synthase II: fabF.
26. 3-Oxohexadecanoyl-[acp] <=> (3R)-3-Hydroxypalmitoyl-[acyl-carrier protein]. (3R)-3-Hydroxypalmitoyl-[acyl-carrier protein] + NADP+ <=> 3-Oxohexadecanoyl-[acp] + NADPH + H+ (R04543, EC 1.1.1.100). Catalysed by 3-oxoacyl-[acyl-carrier protein] reductase: DP17_1634, fabG, DP17_2286.
27. (3R)-3-Hydroxypalmitoyl-[acyl-carrier protein] <=> trans-Hexadec-2-enoyl-[acp]. (3R)-3-Hydroxypalmitoyl-[acyl-carrier protein] <=> trans-Hexadec-2-enoyl-[acp] + H2O (R04544, EC 4.2.1.59). Catalysed by 3-hydroxyacyl-[acyl-carrier-protein] dehydratase: fabZ.
28. trans-Hexadec-2-enoyl-[acp] <=> Hexadecanoyl-[acp]. Hexadecanoyl-[acp] + NAD+ <=> trans-Hexadec-2-enoyl-[acp] + NADH + H+ (R04969, EC 1.3.1.9). Catalysed by enoyl-[acyl-carrier protein] reductase I: DP17_1997. Alternatively: Hexadecanoyl-[acp] + NADP+ <=> trans-Hexadec-2-enoyl-[acp] + NADPH + H+ (R04970, EC 1.3.1.10). Catalysed by enoyl-[acyl-carrier protein] reductase I: DP17_1997.

Fatty acid biosynthesis, initiation (module M00082, complete in this genome)
1. Acetyl-CoA <=> Malonyl-CoA. ATP + Acetyl-CoA + HCO3- <=> ADP + Orthophosphate + Malonyl-CoA (R00742, EC 6.4.1.2). Catalysed by acetyl-CoA carboxylase, biotin carboxylase subunit: accC (DP17_166), DP17_245; acetyl-CoA carboxylase carboxyl transferase subunit alpha: accA (DP17_329); acetyl-CoA carboxylase carboxyl transferase subunit beta: accD (DP17_330); acetyl-CoA carboxylase biotin carboxyl carrier protein: accB (DP17_167), DP17_246.
2. Malonyl-CoA => Malonyl-[acyl-carrier protein]. Malonyl-CoA + Acyl-carrier protein <=> CoA + Malonyl-[acyl-carrier protein] (R01626, EC 2.3.1.39). Catalysed by [acyl-carrier-protein] S-malonyltransferase: fabD (DP17_2236).
3. From the substrate of step 1: Acetyl-CoA => Acetyl-[acyl-carrier protein]. Reaction R01624. No gene is listed for this step.
4. Acetyl-[acyl-carrier protein] + Malonyl-[acyl-carrier protein] => Acetoacetyl-[acp]. Reaction R04355 (fabF), as in step 1 of module M00083.
- Alternative to steps 3-4: Acetyl-CoA + Malonyl-[acyl-carrier protein] => Acetoacetyl-[acp]. Acetyl-CoA + Malonyl-[acyl-carrier protein] <=> Acetoacetyl-[acp] + CoA + CO2 (R10707, EC 2.3.1.180). Catalysed by 3-oxoacyl-[acyl-carrier-protein] synthase III: fabH (DP17_1969).

Further reactions
- Hexadecanoic acid => Palmitoyl-CoA. ATP + Hexadecanoic acid + CoA <=> AMP + Palmitoyl-CoA + Diphosphate (R01280, EC 6.2.1.3). Catalysed by long-chain-fatty-acid---CoA ligase: DP17_1650.
- Acyl-[acyl-carrier protein] + Malonyl-[acyl-carrier protein] => 3-Oxoacyl-[acyl-carrier protein]. Acyl-[acyl-carrier protein] + Malonyl-[acyl-carrier protein] <=> 3-Oxoacyl-[acyl-carrier protein] + CO2 + Acyl-carrier protein (R02768, EC 2.3.1.179). Catalysed by 3-oxoacyl-[acyl-carrier-protein] synthase II: fabF.
- 3-Oxoacyl-[acyl-carrier protein] <=> (3R)-3-Hydroxyacyl-[acyl-carrier protein]. (3R)-3-Hydroxyacyl-[acyl-carrier protein] + NADP+ <=> 3-Oxoacyl-[acyl-carrier protein] + NADPH + H+ (R02767, EC 1.1.1.100). Catalysed by 3-oxoacyl-[acyl-carrier protein] reductase: DP17_1634, fabG, DP17_2286.
- (3R)-3-Hydroxyacyl-[acyl-carrier protein] <=> trans-2,3-Dehydroacyl-[acyl-carrier protein]. (3R)-3-Hydroxyacyl-[acyl-carrier protein] <=> trans-2,3-Dehydroacyl-[acyl-carrier protein] + H2O (R10208, EC 4.2.1.59). Catalysed by 3-hydroxyacyl-[acyl-carrier-protein] dehydratase: fabZ.
- trans-2,3-Dehydroacyl-[acyl-carrier protein] <=> Acyl-[acyl-carrier protein]. Acyl-[acyl-carrier protein] + NAD+ <=> trans-2,3-Dehydroacyl-[acyl-carrier protein] + NADH + H+ (R01403, EC 1.3.1.9). Catalysed by enoyl-[acyl-carrier protein] reductase I: DP17_1997.
- trans-2,3-Dehydroacyl-[acyl-carrier protein] <=> Acyl-[acyl-carrier protein]. Acyl-[acyl-carrier protein] + NADP+ <=> trans-2,3-Dehydroacyl-[acyl-carrier protein] + NADPH + H+ (R01404, EC 1.3.1.10). Catalysed by enoyl-[acyl-carrier protein] reductase I: DP17_1997.
- Hexadecanoyl-[acp] + Malonyl-[acyl-carrier protein] => 3-Oxostearoyl-[acp]. Hexadecanoyl-[acp] + Malonyl-[acyl-carrier protein] <=> 3-Oxostearoyl-[acp] + Acyl-carrier protein + CO2 (R07762, EC 2.3.1.179). Catalysed by 3-oxoacyl-[acyl-carrier-protein] synthase II: fabF.
- 3-Oxostearoyl-[acp] <=> (3R)-3-Hydroxyoctadecanoyl-[acyl-carrier protein]. 3-Oxostearoyl-[acp] + NADPH + H+ <=> (3R)-3-Hydroxyoctadecanoyl-[acyl-carrier protein] + NADP+ (R07763, EC 1.1.1.100). Catalysed by 3-oxoacyl-[acyl-carrier protein] reductase: DP17_1634, fabG, DP17_2286.
- (3R)-3-Hydroxyoctadecanoyl-[acyl-carrier protein] <=> (2E)-Octadecenoyl-[acp]. (3R)-3-Hydroxyoctadecanoyl-[acyl-carrier protein] <=> (2E)-Octadecenoyl-[acp] + H2O (R07764, EC 2.3.1.-, 4.2.1.-). Catalysed by 3-hydroxyacyl-[acyl-carrier-protein] dehydratase: fabZ.
- (2E)-Octadecenoyl-[acp] <=> Octadecanoyl-[acyl-carrier protein]. (2E)-Octadecenoyl-[acp] + NADH + H+ <=> Octadecanoyl-[acyl-carrier protein] + NAD+ (R07765, EC 1.3.1.9). Catalysed by enoyl-[acyl-carrier protein] reductase I: DP17_1997.
- Long-chain fatty acid => Long-chain acyl-CoA. ATP + Long-chain fatty acid + CoA <=> AMP + Diphosphate + Long-chain acyl-CoA (R00390, EC 6.2.1.3). Catalysed by long-chain-fatty-acid---CoA ligase: DP17_1650.

Other genes on the map
- acpP (DP17_2238): acyl carrier protein [K02078]

Modules complete in this genome
- beta-Oxidation, acyl-CoA synthesis (M00086)
- Fatty acid biosynthesis, initiation (M00082)
- Fatty acid biosynthesis, elongation (M00083)
